Glycine, serine and threonine metabolism in Yersinia pestis
Subsystem of 632.0 (lanl/friendlyNets), a genome-scale metabolic model of Yersinia pestis. It holds 28 reactions and 33 genes.
The model file names no subsystems; reactions are grouped by the subsystem or pathway that their identifiers have in BiGG, VMH, KEGG or MetaCyc, so a group may be only a fragment of its pathway.

reaction | equation | compartment | EC | gene rule | PMID
ATP:L-aspartate 4-phosphotransferase | ATP + L-Aspartate ⇌ 4-Phospho-L-aspartate + ADP | cytosol | 2.7.2.4 | AJJ39362.1 or AJJ38804.1 or AJJ41498.1 | -
L-Aspartate-4-semialdehyde:NADP+ oxidoreductase (phosphorylating) | NADPH + H+ + 4-Phospho-L-aspartate → NADP + Phosphate + L-Aspartate4-semialdehyde | cytosol | 1.2.1.11 | AJJ40142.1 | -
L-Homoserine:NAD+ oxidoreductase | L-Homoserine + NAD ⇌ NADH + H+ + L-Aspartate4-semialdehyde | cytosol | 1.1.1.3 | AJJ39362.1 or AJJ41498.1 | -
L-Homoserine:NADP+ oxidoreductase | NADP + L-Homoserine ⇌ NADPH + H+ + L-Aspartate4-semialdehyde | cytosol | 1.1.1.3 | AJJ39362.1 or AJJ41498.1 | -
ATP:(R)-glycerate 3-phosphotransferase | Glycerate + ATP → 3-Phosphoglycerate + ADP + H+ | cytosol | 2.7.1.31 | AJJ41525.1 | -
3-Phospho-D-glycerate:NAD+ 2-oxidoreductase | NAD + 3-Phosphoglycerate ⇌ 3-Phosphonooxypyruvate + NADH + H+ | cytosol | 1.1.1.95 | AJJ41414.1 or AJJ38593.1 or AJJ39355.1 | -
3-Phosphoserine:2-oxoglutarate aminotransferase | 2-Oxoglutarate + phosphoserine ⇌ L-Glutamate + 3-Phosphonooxypyruvate | cytosol | 2.6.1.52 | AJJ41650.1 | -
D-Glycerate:NADP+ 2-oxidoreductase | NADP + Glycerate ⇌ Hydroxypyruvate + NADPH + H+ | cytosol | 1.1.1.79, 1.1.1.81 | AJJ40674.1 | -
L-Serine:pyruvate aminotransferase | Pyruvate + L-Serine ⇌ L-Alanine + Hydroxypyruvate | cytosol | 2.6.1.51 | AJJ40734.1 or AJJ39916.1 | -
D-Glycerate:NAD+ 2-oxidoreductase | NAD + Glycerate ⇌ NADH + H+ + Hydroxypyruvate | cytosol | 1.1.1.26, 1.1.1.29, 1.1.1.81 | AJJ40674.1 | -
ATP:L-homoserine O-phosphotransferase | ATP + L-Homoserine → O-Phospho-L-homoserine + ADP + H+ | cytosol | 2.7.1.39 | AJJ38681.1 | -
O-phospho-L-homoserine phosphate-lyase (adding water;L-threonine-forming) | H2O + O-Phospho-L-homoserine → Phosphate + L-Threonine | cytosol | 4.2.3.1, 4.2.99.2 | AJJ38861.1 | -
L-threonine ammonia-lyase (2-oxobutanoate-forming) | L-Threonine → 2-Oxobutyrate + NH3 | cytosol | 4.3.1.19 | AJJ39124.1 or AJJ38868.1 | -
L-Threonine:NAD+ oxidoreductase | NAD + L-Threonine ⇌ L-2-Amino-acetoacetate + NADH + H+ | cytosol | 1.1.1.103 | AJJ41868.1 | -
L-threonine acetaldehyde-lyase (glycine-forming) | L-Threonine ⇌ Glycine + Acetaldehyde | cytosol | 4.1.2.5 | AJJ40253.1 | -
5,10-Methylenetetrahydrofolate:glycine hydroxymethyltransferase | H2O + Glycine + 5-10-Methylenetetrahydrofolate ⇌ Tetrahydrofolate + L-Serine | cytosol | 2.1.2.1 | AJJ42163.1 | -
L-serine ammonia-lyase | L-Serine → Pyruvate + NH3 | cytosol | 4.2.1.13, 4.3.1.17, 4.3.1.19 | (AJJ40828.1 and AJJ40828.1) or AJJ39124.1 or AJJ38868.1 | -
L-serine hydro-lyase [adding 1-C-(indol-3-yl)glycerol 3-phosphate; L-tryptophan and glyceraldehyde-3-phosphate-forming] | L-Serine + Indoleglycerol phosphate → H2O + L-Tryptophan + Glyceraldehyde3-phosphate | cytosol | 4.2.1.20 | AJJ40459.1 and AJJ40598.1 | -
L-serine hydro-lyase (adding homocysteine; L-cystathionine-forming) | L-Serine + Homocysteine → H2O + (2R)-2-azaniumyl-4-{[(2R)-2-azaniumyl-2-carboxylatoethyl]sulfanyl}butanoate | cytosol | 4.2.1.22 | - | -
S-aminomethyldihydrolipoylprotein:(6S)-tetrahydrofolate aminomethyltransferase (ammonia-forming) | Tetrahydrofolate + S-Aminomethyldihydrolipoylprotein → NH3 + 5-10-Methylenetetrahydrofolate + Dihydrolipolprotein | cytosol | 2.1.2.10 | AJJ39640.1 and AJJ41001.1 | -
dihydrolipoylprotein:NAD+ oxidoreductase | Dihydrolipolprotein + NAD ⇌ Lipoylprotein + NADH + H+ | cytosol | 1.8.1.4 | AJJ39306.1 or AJJ39008.1 | -
glycine:lipoylprotein oxidoreductase (decarboxylating and acceptor-aminomethylating) | Glycine + H+ + Lipoylprotein → S-Aminomethyldihydrolipoylprotein + CO2 | cytosol | 1.4.4.2 | AJJ40115.1 | -
L-Allothreonine acetaldehyde-lyase | L-Allothreonine ⇌ Glycine + Acetaldehyde | cytosol | 4.1.2.48, 4.1.2.49, 4.1.2.5 | AJJ40253.1 | -
Acetyl-CoA:glycine C-acetyltransferase | Acetyl-CoA + Glycine → CoA + L-2-Amino-acetoacetate | cytosol | 2.3.1.29 | AJJ41430.1 | -
O-phospho-L-serine phosphohydrolase | phosphoserine + H2O → Phosphate + L-Serine | cytosol | 3.1.3.3 | AJJ41194.1 or AJJ38858.1 | -
choline dehydrogenase | NAD + Choline ⇌ NADH + H+ + Betaine aldehyde | cytosol | 1.1.1.1 | AJJ41175.1 or AJJ38160.1 | -
p-cumic alcohol:NAD+ oxidoreductase | Betaine aldehyde + H2O + NAD → BET + NADH + 2 H+ | cytosol | 1.2.1.8 | AJJ38586.1 | -
p-Cumic alcohol:NADP+ oxidoreductase | H2O + NADP + Betaine aldehyde → NADPH + 2 H+ + BET | cytosol | 1.2.1.8 | AJJ38586.1 | -

Genes: AJJ38586.1, AJJ40828.1, AJJ39124.1, AJJ38868.1, AJJ39306.1, AJJ39008.1, AJJ39362.1, AJJ38804.1, AJJ41498.1, AJJ41525.1, AJJ42163.1, AJJ40142.1, AJJ40674.1, AJJ40734.1, AJJ39916.1, AJJ38681.1, AJJ41194.1, AJJ38858.1, AJJ38861.1, AJJ40115.1, AJJ41414.1, AJJ38593.1, AJJ39355.1, AJJ39640.1, AJJ41001.1, AJJ41868.1, AJJ40253.1, AJJ41175.1, AJJ38160.1, AJJ40459.1, AJJ40598.1, AJJ41430.1, AJJ41650.1